2702.96 (emmamglass/bacterialvaginosis_interactions): genome-scale metabolic model of Gardnerella vaginalis
File 2702.96.sbml in the GitHub repository emmamglass/bacterialvaginosis_interactions.

The model has 911 reactions, 986 metabolites and 514 genes. Metabolites by compartment: cytosol 875, extracellular 111.
The model file names no subsystems; reactions are grouped by the subsystem or pathway that their identifiers have in BiGG, VMH, KEGG or MetaCyc, so a group may be only a fragment of its pathway.

Subsystems (reactions, genes):
- Exchange and demand reactions: 112, 0
- Reactions with no subsystem: 92, 68
- Purine metabolism: 62, 67
- Transport: 56, 0
- Fatty acid biosynthesis: 34, 6
- Pyrimidine metabolism: 30, 36
- Glycine, serine and threonine metabolism: 21, 19
- Metabolism of xenobiotics by cytochrome P450: 21, 5
- Cysteine and methionine metabolism: 20, 20
- Phenylalanine, tyrosine and tryptophan biosynthesis: 18, 18
- Glycolysis / Gluconeogenesis: 18, 30
- Valine, leucine and isoleucine biosynthesis: 17, 9
- Arginine and proline metabolism: 17, 16
- Galactose metabolism: 17, 16
- Nicotinate and nicotinamide metabolism: 16, 18
- Pentose phosphate pathway: 15, 21
- One carbon pool by folate: 14, 10
- Lysine biosynthesis: 12, 15
- Alanine, aspartate and glutamate metabolism: 12, 16
- Amino sugar and nucleotide sugar metabolism: 12, 8
- Starch and sucrose metabolism: 11, 27
- Pantothenate and CoA biosynthesis: 11, 9
- Porphyrin and chlorophyll metabolism: 11, 10
- Histidine metabolism: 11, 11
- Pentose and glucuronate interconversions: 10, 9
- Terpenoid backbone biosynthesis: 10, 7
- Folate biosynthesis: 10, 6
- Glycerophospholipid metabolism: 9, 10
- Ubiquinone and other terpenoid-quinone biosynthesis: 8, 6
- Phenylalanine metabolism: 8, 14
- Peptidoglycan biosynthesis: 8, 7
- Thiamine metabolism: 8, 7
- Citrate cycle (TCA cycle): 7, 6
- Streptomycin biosynthesis: 6, 11
- Pyruvate metabolism: 6, 8
- Vitamin B6 metabolism: 6, 7
- Glycerolipid metabolism: 6, 11
- Sphingolipid metabolism: 6, 6
- Chlorocyclohexane and chlorobenzene degradation: 6, 2
- Glucosinolate biosynthesis: 6, 1
- Tyrosine metabolism: 5, 7
- Selenocompound metabolism: 5, 12
- Drug metabolism - other enzymes: 5, 6
- Riboflavin metabolism: 5, 3
- Butanoate metabolism: 5, 2
- Glyoxylate and dicarboxylate metabolism: 4, 7
- Drug metabolism - cytochrome P450: 4, 4
- Propanoate metabolism: 4, 4
- Fructose and mannose metabolism: 4, 4
- Glutathione metabolism: 4, 3
- Tryptophan metabolism: 4, 3
- Valine, leucine and isoleucine degradation: 4, 3
- Methane metabolism: 3, 3
- Fatty Acid Degradation: 3, 5
- D-Glutamine and D-glutamate metabolism: 3, 4
- Aminobenzoate degradation: 3, 3
- Carbon fixation in photosynthetic organisms: 3, 3
- Taurine and hypotaurine metabolism: 3, 2
- Biotin metabolism: 2, 1
- molybdenum cofactor biosynthesis: 2, 4
- D-Alanine metabolism: 2, 5
- Chloroalkane and chloroalkene degradation: 2, 5
- Naphthalene degradation: 2, 4
- Aminoacyl-tRNA biosynthesis: 2, 3
- Cyanoamino acid metabolism: 2, 13
- Phenylpropanoid biosynthesis: 2, 14
- N-Glycan biosynthesis: 2, 2
- Lipoic acid metabolism: 2, 2
- Nitrogen metabolism: 2, 5
- Fluorobenzoate degradation: 2, 1
- Toluene degradation: 2, 1
- Inositol phosphate metabolism: 2, 1
- hypotaurine degradation: 2, 0
- Carotenoid biosynthesis: 2, 0
- Benzoate degradation: 1, 2
- Lipopolysaccharide biosynthesis: 1, 1
- C5-Branched dibasic acid metabolism: 1, 2
- Retinol metabolism: 1, 3
- Synthesis and degradation of ketone bodies: 1, 1
- Steroid hormone biosynthesis: 1, 1
- Ascorbate and aldarate metabolism: 1, 1
- Fatty acid elongation: 1, 1
- lactose degradation II: 1, 2
- S-methyl-5'-thioadenosine degradation III: 1, 1
- Biosynthesis of ansamycins: 1, 1
- base-degraded thiamine salvage: 1, 2
- enterobacterial common antigen biosynthesis: 1, 1
- Sulfur metabolism: 1, 1
- pyruvate fermentation to acetate and lactate I: 1, 1
- superpathway of cytosolic glycolysis (plants), pyruvate dehydrogenase and TCA cycle: 1, 1
- Styrene degradation: 1, 2
- Biosynthesis of type II polyketide products: 1, 1
- Limonene and pinene degradation: 1, 1
- Caprolactam degradation: 1, 1
- cyanate degradation: 1, 1
- Isoflavonoid biosynthesis: 1, 1
- Butirosin and neomycin biosynthesis: 1, 1
- poly(ribitol phosphate) wall teichoic acid biosynthesis I (B. subtilis): 1, 0
- superpathway of phospholipid biosynthesis I (bacteria): 1, 0
- superpathway of ergosterol biosynthesis I: 1, 0
- ajugose biosynthesis I (galactinol-dependent): 1, 0
- nitrogen fixation I (ferredoxin): 1, 0

Biomass reaction Biomass Reaction: 0.4 Protein biosynthesis + 0.15 RNA transcription + 0.05 DNA replication + 0.05 Lipid + 0.2 Cell Wall polymer + 0.2 Cofactor Pool + 20 H2O + 20 ATP => Biomass + 20 ADP + 20 Phosphate